# Microbial metabolism in diverse environments - Bacillus anthracis A16 (part 1 of 2)
KEGG pathway bant01120
Organism: Bacillus anthracis A16 (Prokaryotes > Bacteria > Bacilli > Bacillus)
The steps and any description are KEGG's general ones. This genome's genes are matched to them by orthology.
Only part of this genome's gene assignments is listed here.
Class: Pathway map

Pentose phosphate pathway (Pentose phosphate cycle) (module M00004, complete in this genome):
1) beta-D-Glucose 6-phosphate <=> D-Glucono-1,5-lactone 6-phosphate. beta-D-Glucose 6-phosphate + NADP+ <=> D-Glucono-1,5-lactone 6-phosphate + NADPH + H+ (R02736, EC 1.1.1.363, 1.1.1.49). Catalysed by glucose-6-phosphate 1-dehydrogenase: A16_34470. Alternatively: beta-D-Glucose 6-phosphate + NAD+ <=> D-Glucono-1,5-lactone 6-phosphate + NADH + H+ (R10907, EC 1.1.1.363). Catalysed by glucose-6-phosphate 1-dehydrogenase: A16_34470.
2) D-Glucono-1,5-lactone 6-phosphate <=> 6-Phospho-D-gluconate. D-Glucono-1,5-lactone 6-phosphate + H2O <=> 6-Phospho-D-gluconate (R02035, EC 3.1.1.31). Catalysed by 6-phosphogluconolactonase: A16_34410.
3) 6-Phospho-D-gluconate <=> D-Ribulose 5-phosphate. 6-Phospho-D-gluconate + NADP+ <=> D-Ribulose 5-phosphate + CO2 + NADPH + H+ (R01528, EC 1.1.1.44). Catalysed by 6-phosphogluconate dehydrogenase: A16_01880, A16_34450. Alternatively: 6-Phospho-D-gluconate + NAD+ <=> D-Ribulose 5-phosphate + CO2 + NADH + H+ (R10221, EC 1.1.1.343). Catalysed by 6-phosphogluconate dehydrogenase: A16_01880, A16_34450.
4) D-Ribulose 5-phosphate <=> D-Xylulose 5-phosphate (R01529, EC 5.1.3.1). Catalysed by ribulose-phosphate 3-epimerase: A16_40050.
5) From the product of step 3: D-Ribulose 5-phosphate <=> D-Ribose 5-phosphate. D-Ribose 5-phosphate <=> D-Ribulose 5-phosphate (R01056, EC 5.3.1.6). Catalysed by ribose 5-phosphate isomerase A: A16_28250; ribose 5-phosphate isomerase B: A16_55720.
6) D-Ribose 5-phosphate + D-Xylulose 5-phosphate <=> Sedoheptulose 7-phosphate + D-Glyceraldehyde 3-phosphate. Sedoheptulose 7-phosphate + D-Glyceraldehyde 3-phosphate <=> D-Ribose 5-phosphate + D-Xylulose 5-phosphate (R01641, EC 2.2.1.1). Catalysed by transketolase: A16_34460, A16_37490.
7) Sedoheptulose 7-phosphate + D-Glyceraldehyde 3-phosphate <=> D-Erythrose 4-phosphate + D-Fructose 6-phosphate (R08575, EC 2.2.1.2). Catalysed by transaldolase: A16_07340, A16_34440.
8) D-Erythrose 4-phosphate + D-Xylulose 5-phosphate <=> D-Fructose 6-phosphate + D-Glyceraldehyde 3-phosphate. D-Fructose 6-phosphate + D-Glyceraldehyde 3-phosphate <=> D-Erythrose 4-phosphate + D-Xylulose 5-phosphate (R01067, EC 2.2.1.1). Catalysed by transketolase: A16_34460, A16_37490.
9) D-Fructose 6-phosphate <=> alpha-D-Glucose 6-phosphate. alpha-D-Glucose 6-phosphate <=> D-Fructose 6-phosphate (R13199, EC 5.3.1.9). Catalysed by glucose-6-phosphate isomerase: A16_51490.
10) alpha-D-Glucose 6-phosphate <=> beta-D-Glucose 6-phosphate (R02739, EC 5.3.1.9). Catalysed by glucose-6-phosphate isomerase: A16_51490.

Methylcitrate cycle (module M00982, complete in this genome):
1) Oxaloacetate + Propanoyl-CoA <=> 2-Methylcitrate. 2-Methylcitrate + CoA <=> Propanoyl-CoA + Oxaloacetate + H2O (R00931, EC 2.3.3.5). Catalysed by 2-methylcitrate synthase: A16_48310.
2) 2-Methylcitrate <=> 2-Methyl-trans-aconitate. Reaction R11263.
3) 2-Methyl-trans-aconitate <=> (Z)-But-2-ene-1,2,3-tricarboxylate. Reaction R11264.
Alternative to steps 2-3: 2-Methylcitrate <=> (Z)-But-2-ene-1,2,3-tricarboxylate. 2-Methylcitrate <=> (Z)-But-2-ene-1,2,3-tricarboxylate + H2O (R04424, EC 4.2.1.79). Catalysed by 2-methylcitrate dehydratase: A16_23830.
4) (Z)-But-2-ene-1,2,3-tricarboxylate <=> (2S,3R)-3-Hydroxybutane-1,2,3-tricarboxylate. (2S,3R)-3-Hydroxybutane-1,2,3-tricarboxylate <=> (Z)-But-2-ene-1,2,3-tricarboxylate + H2O (R04425, EC 4.2.1.99). Catalysed by aconitate hydratase A / 2-methylisocitrate dehydratase: A16_36830.
5) (2S,3R)-3-Hydroxybutane-1,2,3-tricarboxylate <=> Succinate. (2S,3R)-3-Hydroxybutane-1,2,3-tricarboxylate <=> Pyruvate + Succinate (R00409, EC 4.1.3.30). Catalysed by isocitrate/methylisocitrate lyase: A16_11900; methylisocitrate lyase: A16_23840.
6) Succinate <=> Fumarate. Quinone + Succinate <=> Hydroquinone + Fumarate (R02164, EC 1.3.5.1). Catalysed by succinate dehydrogenase flavoprotein subunit: A16_47460; succinate dehydrogenase iron-sulfur subunit: A16_47450; succinate dehydrogenase cytochrome b subunit: A16_47470.
7) Fumarate <=> (S)-Malate. (S)-Malate <=> Fumarate + H2O (R01082, EC 4.2.1.2). Catalysed by fumarate hydratase, class I: A16_04660; fumarate hydratase, class II: A16_18080.
8) (S)-Malate <=> Oxaloacetate. (S)-Malate + NAD+ <=> Oxaloacetate + NADH + H+ (R00342, EC 1.1.1.37). Catalysed by malate dehydrogenase: A16_48290. Alternatively: (S)-Malate + Quinone <=> Oxaloacetate + Hydroquinone (R00361, EC 1.1.5.4). Catalysed by malate dehydrogenase (quinone): A16_29990.

Phosphate acetyltransferase-acetate kinase pathway, acetyl-CoA => acetate (module M00579, complete in this genome):
1) Acetyl-CoA <=> Acetyl phosphate. Acetyl-CoA + Orthophosphate <=> CoA + Acetyl phosphate (R00230, EC 2.3.1.8). Catalysed by phosphate acetyltransferase: A16_56480.
2) Acetyl phosphate <=> Acetate. ATP + Acetate <=> ADP + Acetyl phosphate (R00315, EC 2.7.2.1). Catalysed by acetate kinase: A16_48800.

Reductive pentose phosphate cycle (Calvin cycle) (module M00165, partly present):
1) CO2 + D-Ribulose 1,5-bisphosphate <=> 3-Phospho-D-glycerate. Reaction R00024.
2) 3-Phospho-D-glycerate <=> 3-Phospho-D-glyceroyl phosphate. ATP + 3-Phospho-D-glycerate <=> ADP + 3-Phospho-D-glyceroyl phosphate (R01512, EC 2.7.2.3). Catalysed by phosphoglycerate kinase: A16_53800.
3) 3-Phospho-D-glyceroyl phosphate <=> D-Glyceraldehyde 3-phosphate. D-Glyceraldehyde 3-phosphate + Orthophosphate + NAD+ <=> 3-Phospho-D-glyceroyl phosphate + NADH + H+ (R01061, EC 1.2.1.12, 1.2.1.59). Catalysed by glyceraldehyde 3-phosphate dehydrogenase (phosphorylating): A16_53810; glyceraldehyde-3-phosphate dehydrogenase (NAD(P)+) (phosphorylating): A16_48180. Alternatively: D-Glyceraldehyde 3-phosphate + Orthophosphate + NADP+ <=> 3-Phospho-D-glyceroyl phosphate + NADPH + H+ (R01063, EC 1.2.1.59). Catalysed by glyceraldehyde-3-phosphate dehydrogenase (NAD(P)+) (phosphorylating): A16_48180.
4) D-Glyceraldehyde 3-phosphate <=> Glycerone phosphate (R01015, EC 5.3.1.1). Catalysed by triosephosphate isomerase (TIM): A16_53790.
5) D-Glyceraldehyde 3-phosphate + Glycerone phosphate <=> D-Fructose 1,6-bisphosphate. D-Fructose 1,6-bisphosphate <=> Glycerone phosphate + D-Glyceraldehyde 3-phosphate (R01068, EC 4.1.2.13). Catalysed by fructose-bisphosphate aldolase, class II: A16_25460, A16_55890.
6) D-Fructose 1,6-bisphosphate <=> D-Fructose 6-phosphate. D-Fructose 1,6-bisphosphate + H2O <=> D-Fructose 6-phosphate + Orthophosphate (R00762, EC 3.1.3.11). Catalysed by fructose-1,6-bisphosphatase II: A16_52140, A16_55870.
7) D-Fructose 6-phosphate + D-Glyceraldehyde 3-phosphate <=> D-Erythrose 4-phosphate + D-Xylulose 5-phosphate. Reaction R01067 (A16_34460, A16_37490), as in step 8 of module M00004.
8) D-Erythrose 4-phosphate + Glycerone phosphate <=> Sedoheptulose 1,7-bisphosphate. Sedoheptulose 1,7-bisphosphate <=> Glycerone phosphate + D-Erythrose 4-phosphate (R01829, EC 4.1.2.13). Catalysed by fructose-bisphosphate aldolase, class II: A16_25460, A16_55890.
9) From the product of step 7: D-Erythrose 4-phosphate + D-Fructose 6-phosphate <=> Sedoheptulose 7-phosphate + D-Glyceraldehyde 3-phosphate. Reaction R08575 (A16_07340, A16_34440), as in step 7 of module M00004.
10) From the product of step 8: Sedoheptulose 1,7-bisphosphate <=> Sedoheptulose 7-phosphate. Reaction R01845.
11) Sedoheptulose 7-phosphate + D-Glyceraldehyde 3-phosphate <=> D-Ribose 5-phosphate + D-Xylulose 5-phosphate. Reaction R01641 (A16_34460, A16_37490), as in step 6 of module M00004.
12) D-Ribose 5-phosphate <=> D-Ribulose 5-phosphate. Reaction R01056 (A16_28250, A16_55720), as in step 5 of module M00004.
13) From the product of step 11: D-Xylulose 5-phosphate <=> D-Ribulose 5-phosphate. Reaction R01529 (A16_40050), as in step 4 of module M00004.
14) D-Ribulose 5-phosphate <=> D-Ribulose 1,5-bisphosphate. Reaction R01523.

Reductive citrate cycle (Arnon-Buchanan cycle) (module M00173, partly present):
1) Acetyl-CoA <=> Pyruvate. 2 Reduced ferredoxin + Acetyl-CoA + CO2 + 2 H+ <=> 2 Oxidized ferredoxin + Pyruvate + CoA (R01196, EC 1.2.7.11). Catalysed by 2-oxoglutarate/2-oxoacid ferredoxin oxidoreductase subunit alpha: A16_39180; 2-oxoglutarate/2-oxoacid ferredoxin oxidoreductase subunit beta: A16_39170.
2) Pyruvate <=> Phosphoenolpyruvate. Reaction R00199 or R00206.
3) Phosphoenolpyruvate <=> Oxaloacetate. Reaction R00345.
Alternative to steps 2-3: Pyruvate <=> Oxaloacetate. ATP + Pyruvate + HCO3- <=> ADP + Orthophosphate + Oxaloacetate (R00344, EC 6.4.1.1). Catalysed by pyruvate carboxylase: A16_41610.
4) Oxaloacetate <=> (S)-Malate. Reaction R00342 (A16_48290), as in step 8 of module M00982.
5) (S)-Malate <=> Fumarate. Reaction R01082 (A16_04660, A16_18080), as in step 7 of module M00982.
6) Fumarate <=> Succinate. Reaction R02164 (A16_47460, A16_47450, A16_47470), as in step 6 of module M00982.
7) Succinate <=> Succinyl-CoA. ATP + Succinate + CoA <=> ADP + Orthophosphate + Succinyl-CoA (R00405, EC 6.2.1.5). Catalysed by succinyl-CoA synthetase alpha subunit: A16_39790; succinyl-CoA synthetase beta subunit: A16_39800.
8) Succinyl-CoA <=> 2-Oxoglutarate. 2 Reduced ferredoxin + Succinyl-CoA + CO2 + 2 H+ <=> 2 Oxidized ferredoxin + 2-Oxoglutarate + CoA (R01197, EC 1.2.7.11, 1.2.7.3). Catalysed by 2-oxoglutarate/2-oxoacid ferredoxin oxidoreductase subunit alpha: A16_39180; 2-oxoglutarate/2-oxoacid ferredoxin oxidoreductase subunit beta: A16_39170.
9) 2-Oxoglutarate <=> Isocitrate. Isocitrate + NADP+ <=> 2-Oxoglutarate + CO2 + NADPH + H+ (R00267, EC 1.1.1.42). Catalysed by isocitrate dehydrogenase: A16_48300.
10) Isocitrate <=> cis-Aconitate. Isocitrate <=> cis-Aconitate + H2O (R01900, EC 4.2.1.3). Catalysed by aconitate hydratase A / 2-methylisocitrate dehydratase: A16_36830.
11) cis-Aconitate <=> Citrate. Citrate <=> cis-Aconitate + H2O (R01325, EC 4.2.1.3). Catalysed by aconitate hydratase A / 2-methylisocitrate dehydratase: A16_36830.
12) Citrate <=> (3S)-Citryl-CoA. Reaction R01322.
13) (3S)-Citryl-CoA <=> Oxaloacetate + Acetyl-CoA. Reaction R00354.

Assimilatory sulfate reduction, sulfate => H2S (module M00176, partly present):
1) Sulfate <=> Adenylyl sulfate. ATP + Sulfate <=> Diphosphate + Adenylyl sulfate (R00529, EC 2.7.7.4). Catalysed by sulfate adenylyltransferase: A16_14880.
2) Adenylyl sulfate <=> 3'-Phosphoadenylyl sulfate. ATP + Adenylyl sulfate <=> ADP + 3'-Phosphoadenylyl sulfate (R00509, EC 2.7.1.25). Catalysed by adenylylsulfate kinase: A16_14890.
3) 3'-Phosphoadenylyl sulfate <=> Sulfite. Thioredoxin + 3'-Phosphoadenylyl sulfate <=> Thioredoxin disulfide + Sulfite + Adenosine 3',5'-bisphosphate (R02021, EC 1.8.4.8). Catalysed by phosphoadenosine phosphosulfate reductase: A16_14870.
4) Sulfite <=> Hydrogen sulfide. Hydrogen sulfide + 3 NADP+ + 3 H2O <=> Sulfite + 3 NADPH + 3 H+ (R00858, EC 1.8.1.2). Catalysed by sulfite reductase (NADPH) flavoprotein alpha-component: A16_50030.

Assimilatory nitrate reduction, nitrate => ammonia (module M00531, partly present):
1) Nitrate <=> Nitrite. Nitrite + Acceptor + H2O <=> Nitrate + Reduced acceptor (R00798, EC 1.7.99.-). Catalysed by nitrate reductase / nitrite oxidoreductase, alpha subunit: A16_21600; nitrate reductase / nitrite oxidoreductase, beta subunit: A16_21610; nitrate reductase gamma subunit: A16_21630.
2) Nitrite <=> Ammonia. Ammonia + 2 H2O + 6 Oxidized ferredoxin <=> Nitrite + 6 Reduced ferredoxin + 6 H+ (R00790, EC 1.7.7.1). Catalysed by ferredoxin-nitrite reductase: A16_14900. Alternatively: Ammonia + 3 NAD+ + 2 H2O <=> Nitrite + 3 NADH + 3 H+ (R00787, EC 1.7.1.4). Catalysed by nitrite reductase [NAD(P)H] small subunit: A16_21790; nitrite reductase [NAD(P)H] large subunit: A16_21800. Alternatively: Ammonia + 3 NADP+ + 2 H2O <=> Nitrite + 3 NADPH + 3 H+ (R00789, EC 1.7.1.4). Catalysed by nitrite reductase [NAD(P)H] small subunit: A16_21790; nitrite reductase [NAD(P)H] large subunit: A16_21800.

Ectoine biosynthesis, aspartate => ectoine (module M00033, partly present):
1) L-Aspartate <=> 4-Phospho-L-aspartate. ATP + L-Aspartate <=> ADP + 4-Phospho-L-aspartate (R00480, EC 2.7.2.4). Catalysed by aspartate kinase: A16_18500, A16_39440.
2) 4-Phospho-L-aspartate <=> L-Aspartate 4-semialdehyde. L-Aspartate 4-semialdehyde + Orthophosphate + NADP+ <=> 4-Phospho-L-aspartate + NADPH + H+ (R02291, EC 1.2.1.11). Catalysed by aspartate-semialdehyde dehydrogenase: A16_24680, A16_39450.
3) L-Aspartate 4-semialdehyde <=> L-2,4-Diaminobutanoate. L-Glutamate + L-Aspartate 4-semialdehyde <=> 2-Oxoglutarate + L-2,4-Diaminobutanoate (R06977, EC 2.6.1.76). Catalysed by diaminobutyrate-2-oxoglutarate transaminase: A16_33270.
4) L-2,4-Diaminobutanoate <=> N(gamma)-Acetyldiaminobutyrate. Reaction R06978.
5) N(gamma)-Acetyldiaminobutyrate <=> Ectoine. Reaction R06979.

Further reactions:
Acetyl-CoA <=> Malonyl-CoA. ATP + Acetyl-CoA + HCO3- <=> ADP + Orthophosphate + Malonyl-CoA (R00742, EC 6.4.1.2). Catalysed by acetyl-CoA carboxylase, biotin carboxylase subunit: A16_25800, A16_44030; acetyl-CoA carboxylase carboxyl transferase subunit alpha: A16_48380; acetyl-CoA carboxylase carboxyl transferase subunit beta: A16_48390; acetyl-CoA carboxylase biotin carboxyl carrier protein: A16_25810, A16_44040.
Propenoyl-CoA <=> Propanoyl-CoA. Propanoyl-CoA + NADP+ <=> Propenoyl-CoA + NADPH + H+ (R00919, EC 1.3.1.-). Catalysed by acrylyl-CoA reductase (NADPH): A16_08690.
(S)-Methylmalonyl-CoA <=> (R)-Methylmalonyl-CoA. (R)-Methylmalonyl-CoA <=> (S)-Methylmalonyl-CoA (R02765, EC 5.1.99.1). Catalysed by methylmalonyl-CoA/ethylmalonyl-CoA epimerase: A16_19480.
Crotonoyl-CoA <=> (S)-3-Hydroxybutanoyl-CoA. (S)-3-Hydroxybutanoyl-CoA <=> Crotonoyl-CoA + H2O (R03026, EC 4.2.1.17). Catalysed by enoyl-CoA hydratase: A16_47530.
(S)-3-Hydroxybutanoyl-CoA <=> Acetoacetyl-CoA. (S)-3-Hydroxybutanoyl-CoA + NAD+ <=> Acetoacetyl-CoA + NADH + H+ (R01975, EC 1.1.1.35). Catalysed by 3-hydroxyacyl-CoA dehydrogenase: A16_52650.
Acetoacetyl-CoA <=> Acetyl-CoA. 2 Acetyl-CoA <=> CoA + Acetoacetyl-CoA (R00238, EC 2.3.1.16, 2.3.1.9). Catalysed by acetyl-CoA C-acetyltransferase: A16_36940, A16_42410, A16_55980; acetyl-CoA acyltransferase: A16_52640.
Catechol <=> 2-Hydroxymuconate semialdehyde. Catechol + Oxygen <=> 2-Hydroxymuconate semialdehyde (R00816, EC 1.13.11.2). Catalysed by catechol 2,3-dioxygenase: A16_35940.
2-Hydroxymuconate <=> gamma-Oxalocrotonate (R03966, EC 5.3.2.6). Catalysed by 4-oxalocrotonate tautomerase: A16_56370.
Acetaldehyde <=> Acetyl-CoA. Acetaldehyde + CoA + NAD+ <=> Acetyl-CoA + NADH + H+ (R00228, EC 1.2.1.10). Catalysed by acetaldehyde dehydrogenase / alcohol dehydrogenase: A16_45970.
4-Methylcatechol <=> 2-Hydroxy-5-methyl-cis,cis-muconic semialdehyde. 4-Methylcatechol + Oxygen <=> 2-Hydroxy-5-methyl-cis,cis-muconic semialdehyde (R05295, EC 1.13.11.2). Catalysed by catechol 2,3-dioxygenase: A16_35940.
2-Hydroxy-5-methyl-cis,cis-muconate <=> 2-Oxo-5-methyl-cis-muconate (R05389, EC 5.3.2.6). Catalysed by 4-oxalocrotonate tautomerase: A16_56370.
Acetoacetyl-CoA <=> (R)-3-Hydroxybutanoyl-CoA. (R)-3-Hydroxybutanoyl-CoA + NADP+ <=> Acetoacetyl-CoA + NADPH + H+ (R01977, EC 1.1.1.36). Catalysed by acetoacetyl-CoA reductase: A16_13730.
(R)-3-Hydroxybutanoyl-CoA <=> Crotonoyl-CoA. (R)-3-Hydroxybutanoyl-CoA <=> Crotonoyl-CoA + H2O (R03027, EC 4.2.1.55). Catalysed by 3-hydroxybutyryl-CoA dehydratase: A16_13690, A16_19670.
(2S)-Ethylmalonyl-CoA <=> (2R)-Ethylmalonyl-CoA (R09979, EC 5.1.99.1). Catalysed by methylmalonyl-CoA/ethylmalonyl-CoA epimerase: A16_19480.
Oxaloacetate + Acetyl-CoA <=> Citrate. Citrate + CoA <=> Acetyl-CoA + H2O + Oxaloacetate (R00351, EC 2.3.3.1, 2.3.3.5). Catalysed by citrate synthase: A16_23820; 2-methylcitrate synthase: A16_48310.
Isocitrate <=> Oxalosuccinate. Isocitrate + NADP+ <=> Oxalosuccinate + NADPH + H+ (R01899, EC 1.1.1.42). Catalysed by isocitrate dehydrogenase: A16_48300.
Oxalosuccinate <=> 2-Oxoglutarate. Oxalosuccinate <=> 2-Oxoglutarate + CO2 (R00268, EC 1.1.1.42). Catalysed by isocitrate dehydrogenase: A16_48300.
2-Oxoglutarate <=> L-Glutamate. L-Glutamate + NADP+ + H2O <=> 2-Oxoglutarate + Ammonia + NADPH + H+ (R00248, EC 1.4.1.13). Catalysed by glutamate synthase (NADPH) large chain: A16_05700.
5-Aminopentanoate <=> 5-Oxopentanoate. 5-Aminopentanoate + 2-Oxoglutarate <=> 5-Oxopentanoate + L-Glutamate (R02274, EC 2.6.1.48). Catalysed by 4-aminobutyrate aminotransferase / (S)-3-amino-2-methylpropionate transaminase / 5-aminovalerate transaminase: A16_03620.
5-Oxopentanoate <=> Glutarate. 5-Oxopentanoate + NAD+ + H2O <=> Glutarate + NADH + H+ (R02401, EC 1.2.1.20). Catalysed by succinate-semialdehyde dehydrogenase / glutarate-semialdehyde dehydrogenase: gabD (A16_03640).
L-Lysine <=> D-Lysine (R00460, EC 5.1.1.10). Catalysed by amino-acid racemase: A16_22560, A16_50020.
Glycine <=> L-Serine. 5,10-Methylenetetrahydrofolate + Glycine + H2O <=> Tetrahydrofolate + L-Serine (R00945, EC 2.1.2.1). Catalysed by glycine hydroxymethyltransferase: A16_55700.
Hydroxypyruvate <=> D-Glycerate. D-Glycerate + NAD+ <=> Hydroxypyruvate + NADH + H+ (R01388, EC 1.1.1.81). Catalysed by glyoxylate/hydroxypyruvate/2-ketogluconate reductase: A16_51540.
D-Glycerate <=> 2-Phospho-D-glycerate. D-Glycerate + ATP <=> 2-Phospho-D-glycerate + ADP (R08572, EC 2.7.1.165). Catalysed by glycerate 2-kinase: A16_01760, A16_22430.
2-Phospho-D-glycerate <=> Phosphoenolpyruvate. 2-Phospho-D-glycerate <=> Phosphoenolpyruvate + H2O (R00658, EC 4.2.1.11). Catalysed by enolase 1/2/3: A16_53770.
2-Hydroxy-6-ketononatrienedioate <=> 2-Hydroxy-2,4-pentadienoate. 2-Hydroxy-6-ketononatrienedioate + H2O <=> 2-Hydroxy-2,4-pentadienoate + Fumarate (R06789, EC 3.7.1.14). Catalysed by 2-hydroxy-6-oxonona-2,4-dienedioate hydrolase: A16_33570.
(3S)-3-Hydroxyadipyl-CoA <=> 3-Oxoadipyl-CoA. (3S)-3-Hydroxyadipyl-CoA + NAD+ <=> 3-Oxoadipyl-CoA + NADH + H+ (R06941, EC 1.1.1.157). Catalysed by 3-hydroxybutyryl-CoA dehydrogenase: A16_55970.
3-Oxoadipyl-CoA <=> Succinyl-CoA. Succinyl-CoA + Acetyl-CoA <=> CoA + 3-Oxoadipyl-CoA (R00829, EC 2.3.1.16). Catalysed by acetyl-CoA acyltransferase: A16_52640.
Acetate <=> Acetyl-CoA. ATP + Acetate + CoA <=> AMP + Diphosphate + Acetyl-CoA (R00235, EC 6.2.1.1). Catalysed by acetyl-CoA synthetase: A16_25850, A16_48880, A16_49070.
Formate + Tetrahydrofolate <=> 10-Formyltetrahydrofolate. Tetrahydrofolate + Formate + ATP <=> ADP + Orthophosphate + 10-Formyltetrahydrofolate (R00943, EC 6.3.4.3). Catalysed by formate--tetrahydrofolate ligase: A16_21420.
10-Formyltetrahydrofolate <=> 5,10-Methenyltetrahydrofolate. 5,10-Methenyltetrahydrofolate + H2O <=> 10-Formyltetrahydrofolate + H+ (R01655, EC 3.5.4.9). Catalysed by methylenetetrahydrofolate dehydrogenase (NADP+) / methenyltetrahydrofolate cyclohydrolase: A16_44000.
5,10-Methenyltetrahydrofolate <=> 5,10-Methylenetetrahydrofolate. 5,10-Methylenetetrahydrofolate + NADP+ <=> 5,10-Methenyltetrahydrofolate + NADPH (R01220, EC 1.5.1.5). Catalysed by methylenetetrahydrofolate dehydrogenase (NADP+) / methenyltetrahydrofolate cyclohydrolase: A16_44000.
5,10-Methylenetetrahydrofolate <=> 5-Methyltetrahydrofolate. 5-Methyltetrahydrofolate + NAD+ <=> 5,10-Methylenetetrahydrofolate + NADH + H+ (R07168, EC 1.5.1.54). Catalysed by methionine synthase / methylenetetrahydrofolate reductase (NADH): A16_44740.
(2R)-3-Sulfolactate <=> 3-Sulfopyruvate. (2R)-3-Sulfolactate + NAD+ <=> 3-Sulfopyruvate + NADH + H+ (R07136, EC 1.1.1.37). Catalysed by malate dehydrogenase: A16_48290.
2-Dehydro-3-deoxy-D-gluconate <=> 2-Dehydro-3-deoxy-6-phospho-D-gluconate. ATP + 2-Dehydro-3-deoxy-D-gluconate <=> ADP + 2-Dehydro-3-deoxy-6-phospho-D-gluconate (R01541, EC 2.7.1.45). Catalysed by 2-dehydro-3-deoxygluconokinase: A16_50910.
3-Oxopropanoate <=> Acetyl-CoA. 3-Oxopropanoate + CoA + NAD+ <=> Acetyl-CoA + CO2 + NADH + H+ (R00705, EC 1.2.1.18, 1.2.1.27). Catalysed by malonate-semialdehyde dehydrogenase (acetylating) / methylmalonate-semialdehyde dehydrogenase: A16_23880, A16_25410.
3-Oxopropanoate <=> Acetyl-CoA. 3-Oxopropanoate + CoA + NADP+ <=> Acetyl-CoA + CO2 + NADPH + H+ (R00706, EC 1.2.1.18). Catalysed by malonate-semialdehyde dehydrogenase (acetylating) / methylmalonate-semialdehyde dehydrogenase: A16_23880, A16_25410.
Glycerone <=> Glycerone phosphate. ATP + Glycerone <=> ADP + Glycerone phosphate (R01011, EC 2.7.1.29). Catalysed by triose/dihydroxyacetone kinase / FAD-AMP lyase (cyclizing): A16_10380.
D-Fructose 6-phosphate <=> D-Fructose 1,6-bisphosphate. ATP + D-Fructose 6-phosphate <=> ADP + D-Fructose 1,6-bisphosphate (R00756, EC 2.7.1.11). Catalysed by 6-phosphofructokinase 1: A16_48370.
Oxaloacetate <=> Phosphoenolpyruvate. ATP + Oxaloacetate <=> ADP + Phosphoenolpyruvate + CO2 (R00341, EC 4.1.1.49). Catalysed by phosphoenolpyruvate carboxykinase (ATP): A16_50170.
Nitrate <=> Nitrite. Nitrate + Hydroquinone <=> Nitrite + Quinone + H2O (R09497, EC 1.7.5.1). Catalysed by nitrate reductase / nitrite oxidoreductase, alpha subunit: A16_21600; nitrate reductase / nitrite oxidoreductase, beta subunit: A16_21610; nitrate reductase gamma subunit: A16_21630.
Acetaldehyde <=> Acetate. Acetaldehyde + NAD+ + H2O <=> Acetate + NADH + H+ (R00710, EC 1.2.1.3). Catalysed by aldehyde dehydrogenase (NAD+): A16_13400, A16_28640, A16_36160.
Glycolate <=> Glyoxylate. Glycolate + NADP+ <=> Glyoxylate + NADPH + H+ (R00465, EC 1.1.1.79). Catalysed by glyoxylate/hydroxypyruvate/2-ketogluconate reductase: A16_51540.
Glycolate <=> Glyoxylate. Glycolate + Oxygen <=> Glyoxylate + Hydrogen peroxide (R00475, EC 1.1.3.15). Catalysed by glycolate dehydrogenase FAD-linked subunit: A16_13520; glycolate dehydrogenase iron-sulfur subunit: A16_13510.
Glycolate <=> Glyoxylate. Glycolate + Acceptor <=> Glyoxylate + Reduced acceptor (R00476, EC 1.1.99.14). Catalysed by glycolate dehydrogenase FAD-linked subunit: A16_13520; glycolate dehydrogenase iron-sulfur subunit: A16_13510.
Succinate + 2-Hydroxy-2,4-pentadienoate <=> 2-Hydroxy-6-oxonona-2,4-diene-1,9-dioate. 2-Hydroxy-2,4-pentadienoate + Succinate <=> 2-Hydroxy-6-oxonona-2,4-diene-1,9-dioate + H2O (R02603, EC 3.7.1.14). Catalysed by 2-hydroxy-6-oxonona-2,4-dienedioate hydrolase: A16_33570.
Succinate <=> Succinyl-CoA. Succinyl-CoA + Acetate <=> Acetyl-CoA + Succinate (R10343, EC 2.8.3.18). Catalysed by succinyl-CoA:acetate CoA-transferase: A16_19000.
(S)-Malate <=> Glyoxylate. (S)-Malate + CoA <=> Acetyl-CoA + H2O + Glyoxylate (R00472, EC 2.3.3.9). Catalysed by malate synthase: A16_11890.
Pyruvate <=> Phosphoenolpyruvate. ATP + Pyruvate <=> ADP + Phosphoenolpyruvate (R00200, EC 2.7.1.40). Catalysed by pyruvate kinase: A16_33970, A16_48360.
Phosphonoacetaldehyde <=> Acetaldehyde. Phosphonoacetaldehyde + H2O <=> Acetaldehyde + Orthophosphate (R00747, EC 3.11.1.1). Catalysed by phosphonoacetaldehyde hydrolase: A16_13840.
